One subsystem of Bordetella_SEED_model (YongNie-PKU/GSMM-models), a genome-scale metabolic model of an organism or community that the file does not name: 10 reactions and 25 genes.
The model file names no subsystems; reactions are grouped by the subsystem or pathway that their identifiers have in BiGG, VMH, KEGG or MetaCyc, so a group may be only a fragment of its pathway.

1. phosphate oxaloacetate carboxy lyase adding phosphatephosphoenolpyruvate forming, EC 4.1.1.31
   Phosphate + Oxaloacetate + H+ <-> H2O + CO2 + Phosphoenolpyruvate  (cytosol_0)
   Genes: ASC65207.1 or ASC66439.1

2. (S)-lactaldehyde:NAD+ oxidoreductase, EC 1.2.1.-, 1.2.1.21, 1.2.1.22
   H2O + NAD + L-Lactaldehyde <-> NADH + 2 H+ + L-Lactate  (cytosol_0)
   Genes: ASC67165.1 or ASC66386.1

3. (S)-Lactate:ferricytochrome-c 2-oxidoreductase, EC 1.1.2.3
   2 Cytochrome c3+ + L-Lactate <-> Pyruvate + 2 H+ + 2 Cytochrome c2+  (cytosol_0)
   Genes: ASC63562.1 or ASC65280.1 or ASC67109.1 or ASC67911.1 or ASC67670.1 or ASC67195.1 or ASC64654.1 or ASC66506.1

4. Pyruvaldehyde:NAD+ oxidoreductase, EC 1.2.1.22, 1.2.1.23, 1.2.1.3
   H2O + NAD + 2-Oxopropanal <-> NADH + Pyruvate + 2 H+  (cytosol_0)
   Genes: ASC67752.1 or ASC66498.1

5. ATP:pyruvate,water phosphotransferase, EC 2.7.9.2
   H2O + ATP + Pyruvate -> Phosphate + AMP + Phosphoenolpyruvate + 3 H+  (cytosol_0)
   Genes: ASC68068.1 or ASC68219.1 or ASC67974.1

6. Lactaldehyde NAD plus 2 oxidoreductase, EC 1.2.1.23
   H2O + NAD + D-Lactaldehyde <-> NADH + 2 H+ + D-Lactate  (cytosol_0)
   Genes: ASC66498.1 or ASC67752.1

7. S Lactoylglutathione hydrolase, EC 3.1.2.6
   H2O + (R)-S-Lactoylglutathione -> GSH + H+ + D-Lactate  (cytosol_0)
   Genes: ASC64025.1

8. S Lactoylglutathione methylglyoxal lyase isomerizing, EC 4.4.1.5
   (R)-S-Lactoylglutathione <-> GSH + 2-Oxopropanal  (cytosol_0)
   Genes: ASC63878.1 or ASC68702.1 or ASC65218.1

9. acetyl CoA glyoxylate C acetyltransferase thioester hydrolysing carboxymethyl forming, EC 2.3.3.9, 4.1.3.2
   H2O + Acetyl-CoA + Glyoxalate -> CoA + H+ + L-Malate  (cytosol_0)
   Genes: ASC64823.1

10. (S)-Malate:NADP+ oxidoreductase(oxaloacetate-decarboxylating), EC 1.1.1.40
   NADP + L-Malate -> NADPH + CO2 + Pyruvate  (cytosol_0)
   Genes: ASC63220.1 or ASC66030.1 or ASC65907.1

Subsystem: Pyruvate metabolism